Inositol phosphate metabolism - Wolbachia endosymbiont of Drosophila melanogaster
KEGG pathway wol00562
Organism: Wolbachia endosymbiont of Drosophila melanogaster (Prokaryotes > Bacteria > Alphaproteobacteria > Wolbachia)
The steps and any description are KEGG's general ones. This genome's genes are matched to them by orthology.
Class: Metabolism > Carbohydrate metabolism

Reactions:
1D-myo-Inositol 3-phosphate => myo-Inositol. 1D-myo-Inositol 3-phosphate + H2O <=> myo-Inositol + Orthophosphate (R01187, EC 3.1.3.25). Catalysed by myo-inositol-1(or 4)-monophosphatase: WD_1280.
Inositol 1-phosphate => myo-Inositol. Inositol 1-phosphate + H2O <=> myo-Inositol + Orthophosphate (R01185, EC 3.1.3.25). Catalysed by myo-inositol-1(or 4)-monophosphatase: WD_1280.
Glycerone phosphate => D-Glyceraldehyde 3-phosphate. D-Glyceraldehyde 3-phosphate <=> Glycerone phosphate (R01015, EC 5.3.1.1). Catalysed by triosephosphate isomerase (TIM): tpiA (WD_0091).
myo-Inositol 4-phosphate => myo-Inositol. myo-Inositol 4-phosphate + H2O <=> myo-Inositol + Orthophosphate (R01186, EC 3.1.3.25). Catalysed by myo-inositol-1(or 4)-monophosphatase: WD_1280.
